One subsystem of 1338 (emmaatlls/git_repository_emma), a genome-scale metabolic model of an organism or community that the file does not name: 12 reactions and 15 genes.
The model file names no subsystems; reactions are grouped by the subsystem or pathway that their identifiers have in BiGG, VMH, KEGG or MetaCyc, so a group may be only a fragment of its pathway.

reaction | equation | compartment | EC | gene rule | PMID
2-dehydro-3-deoxy-phosphogluconate aldolase | 2-Dehydro-3-deoxy-D-gluconate 6-phosphate => Glyceraldehyde 3-phosphate + Pyruvate | cytosol | 4.1.2.14, 4.1.2.55 | JHFHOD_04182 | -
Transaldolase | Glyceraldehyde 3-phosphate + Sedoheptulose 7-phosphate <=> D-Erythrose 4-phosphate + D-Fructose 6-phosphate | cytosol | 2.2.1.2 | JHFHOD_02069 | -
Sedoheptulose 1,7-bisphosphate D-glyceraldehyde-3-phosphate-lyase | Sedoheptulose 1,7-bisphosphate <=> Dihydroxyacetone phosphate + D-Erythrose 4-phosphate | cytosol | 4.1.2.13 | JHFHOD_00139 | -
Transketolase | D-Erythrose 4-phosphate + D-Xylulose 5-phosphate <=> D-Fructose 6-phosphate + Glyceraldehyde 3-phosphate | cytosol | 2.2.1.1 | JHFHOD_03275 or JHFHOD_03433 or (JHFHOD_03275 and JHFHOD_03433) | -
Transketolase | Alpha-D-Ribose 5-phosphate + D-Xylulose 5-phosphate <=> Glyceraldehyde 3-phosphate + Sedoheptulose 7-phosphate | cytosol | 2.2.1.1 | JHFHOD_03275 or JHFHOD_03433 or (JHFHOD_03275 and JHFHOD_03433) | -
Phosphofructokinase (s7p) | ATP + Sedoheptulose 7-phosphate => ADP + H+ + Sedoheptulose 1,7-bisphosphate | cytosol | 2.7.1.11 | JHFHOD_01515 | -
Glucose 6-phosphate dehydrogenase | D-Glucose 6-phosphate + Nicotinamide adenine dinucleotide phosphate <=> 6-phospho-D-glucono-1,5-lactone + H+ + Nicotinamide adenine dinucleotide phosphate - reduced | cytosol | 1.1.1.363, 1.1.1.49 | JHFHOD_02266 | -
6-phosphogluconolactonase | 6-phospho-D-glucono-1,5-lactone + H2O => 6-Phospho-D-gluconate + H+ | cytosol | 3.1.1.31 | JHFHOD_02265 or JHFHOD_02963 or JHFHOD_04402 | -
Phosphogluconate dehydrogenase | 6-Phospho-D-gluconate + Nicotinamide adenine dinucleotide phosphate => CO2 + Nicotinamide adenine dinucleotide phosphate - reduced + D-Ribulose 5-phosphate | cytosol | 1.1.1.351, 1.1.1.44 | JHFHOD_02267 | -
Ribulose 5-phosphate 3-epimerase | D-Ribulose 5-phosphate <=> D-Xylulose 5-phosphate | cytosol | 5.1.3.1 | JHFHOD_00495 | -
Phosphoketolase (xylulose-5-phosphate utilizing) | Phosphate + D-Xylulose 5-phosphate => Acetyl phosphate + Glyceraldehyde 3-phosphate + H2O | cytosol | - | JHFHOD_05040 | -
Ribose-5-phosphate isomerase | Alpha-D-Ribose 5-phosphate <=> D-Ribulose 5-phosphate | cytosol | 5.3.1.6 | JHFHOD_02729 or JHFHOD_02956 | -

Genes: JHFHOD_04182, JHFHOD_00139, JHFHOD_02266, JHFHOD_02267, JHFHOD_01515, JHFHOD_02265, JHFHOD_02963, JHFHOD_04402, JHFHOD_05040, JHFHOD_00495, JHFHOD_02729, JHFHOD_02956, JHFHOD_02069, JHFHOD_03275, JHFHOD_03433

Subsystem: Pentose phosphate pathway